One subsystem of KBase model GCF_000328625.1, a genome-scale metabolic model of Halobacteroides halobius DSM 5150: 5 reactions and 6 genes.
The model file names no subsystems; reactions are grouped by the subsystem or pathway that their identifiers have in BiGG, VMH, KEGG or MetaCyc, so a group may be only a fragment of its pathway.

- NAD + CoA + 3-Oxo-2-methylpropanoate <-> NADH + CO2 + Propionyl-CoA in the cytosol. 2-Methyl-3-oxopropanoate:NAD+ oxidoreductase (CoA-propanoylating) (EC 1.2.1.27), encoded by HALHA_RS12260.
- CoA + 2-Oxobutyrate <-> Formate + Propionyl-CoA in the cytosol. propanoyl-CoA:formate C-propanoyltransferase (EC 2.3.1.-, 2.3.1.54), encoded by HALHA_RS12705.
- Phosphate + Propionyl-CoA <-> CoA + Propionyl phosphate in the cytosol. propanoyl-CoA:phosphate propanoyltransferase (EC 2.3.1.-, 2.3.1.222, 2.3.1.8), encoded by HALHA_RS07005.
- ATP + Propionate <-> ADP + Propionyl phosphate in the cytosol. ATP:propanoate phosphotransferase (EC 2.7.2.1, 2.7.2.15), encoded by HALHA_RS07000 and HALHA_RS10710.
- Glycerone-phosphate -> Phosphate + 2-Oxopropanal in the cytosol. glycerone-phosphate phosphate-lyase (methylglyoxal-forming) (EC 4.2.3.3), encoded by HALHA_RS07030.

Subsystem: Propanoate metabolism